One subsystem of KBase model GCF_000007265.1, a genome-scale metabolic model of Streptococcus agalactiae 2603V/R: 9 reactions and 12 genes.
The model file names no subsystems; reactions are grouped by the subsystem or pathway that their identifiers have in BiGG, VMH, KEGG or MetaCyc, so a group may be only a fragment of its pathway.

reaction | equation | compartment | EC | gene rule | PMID
phosphate:oxaloacetate carboxy-lyase (adding phosphate;phosphoenolpyruvate-forming) | Phosphate + Oxaloacetate + H+ <=> H2O + CO2 + Phosphoenolpyruvate | cytosol | 4.1.1.31 | SAG0759 | -
ATP:pyruvate,phosphate phosphotransferase | ATP + Phosphate + Pyruvate <=> PPi + AMP + Phosphoenolpyruvate + 2 H+ | cytosol | 2.7.9.1 | SAG1670 | -
(S)-Lactate:ferricytochrome-c 2-oxidoreductase | 2 Cytochrome c3+ + L-Lactate <=> Pyruvate + 2 H+ + 2 Cytochrome c2+ | cytosol | 1.1.2.3 | SAG0128 and SAG0959 | -
(R)-Lactate:ferricytochrome-c 2-oxidoreductase | 2 Cytochrome c3+ + D-Lactate <=> Pyruvate + 2 H+ + 2 Cytochrome c2+ | cytosol | 1.1.2.4 | SAG0695 | -
(R)-Lactate:NAD+ oxidoreductase | NAD + D-Lactate <=> NADH + Pyruvate + H+ | cytosol | 1.1.1.28 | SAG0695 | -
Acetyl-CoA:formate C-acetyltransferase | Acetyl-CoA + Formate <=> CoA + Pyruvate | cytosol | 2.3.1.54 | (SAG0331 and SAG1727) or (SAG0325 and SAG1398) | -
(S)-Malate:NADP+ oxidoreductase(oxaloacetate-decarboxylating) | NADP + L-Malate => NADPH + CO2 + Pyruvate | cytosol | 1.1.1.40 | SAG1919 | -
(R)-S-Lactoylglutathione hydrolase | H2O + (R)-S-Lactoylglutathione => GSH + H+ + D-Lactate | cytosol | 3.1.2.6 | SAG0522 | -
(R)-S-Lactoylglutathione methylglyoxal-lyase (isomerizing) | (R)-S-Lactoylglutathione <=> GSH + 2-Oxopropanal | cytosol | 4.4.1.5 | SAG1478 | -

Subsystem: Pyruvate metabolism